One subsystem of KBase model GCF_000007705.1, a genome-scale metabolic model of Chromobacterium violaceum ATCC 12472: 10 reactions and 16 genes.
The model file names no subsystems; reactions are grouped by the subsystem or pathway that their identifiers have in BiGG, VMH, KEGG or MetaCyc, so a group may be only a fragment of its pathway.

reaction | equation | compartment | EC | gene rule | PMID
(R)-Glycerate:NAD+ oxidoreductase | NAD + Glycerate ⇌ NADH + H+ + Tartronate semialdehyde | cytosol | 1.1.1.60 | CV_RS19540 and CV_RS19155 | -
(R)-Glycerate:NADP+ oxidoreductase | NADP + Glycerate ⇌ NADPH + H+ + Tartronate semialdehyde | cytosol | 1.1.1.60 | CV_RS19540 and CV_RS19155 | -
isocitrate glyoxylate-lyase (succinate-forming) | Isocitrate ⇌ Succinate + Glyoxalate | cytosol | 4.1.3.1 | aceA | -
aldehyde dehydrogenase (glyoxylate, NAD) | H2O + NAD + Glyoxalate ⇌ NADH + 2 H+ + Oxalate | cytosol | - | adh and CV_RS05975 and CV_RS12175 | -
4-hydroxy-2-oxoglutarate glyoxylate-lyase (pyruvate-forming) | 4-Hydroxy-2-oxoglutarate ⇌ Pyruvate + Glyoxalate | cytosol | 4.1.3.16, 4.1.3.42 | CV_RS00635 | -
(R)-3-Hydroxybutanoyl-CoA:NADP+ oxidoreductase | NADP + (R)-3-Hydroxybutanoyl-CoA ⇌ NADPH + H+ + Acetoacetyl-CoA | cytosol | 1.1.1.36 | phbB | -
hydrogen-peroxide:hydrogen-peroxide oxidoreductase | 2 H2O2 → 2 H2O + O2 | cytosol | 1.11.1.21, 1.11.1.6 | CV_RS17560 | -
10-Formyltetrahydrofolate amidohydrolase | H2O + 10-Formyltetrahydrofolate → Formate + H+ + Tetrahydrofolate | cytosol | 3.5.1.10 | purU | -
Formate:NAD+ oxidoreductase | NAD + Formate → NADH + CO2 | cytosol | 1.17.1.9, 1.2.1.2 | CV_RS07955 or fdnG or CV_RS19015 or fdxH or fdhD | -
2-Phosphoglycolate phosphohydrolase | H2O + 2-Phosphoglycolate → Phosphate + Glycolate | cytosol | 3.1.3.18 | CV_RS10670 | -

Genes: CV_RS19540, CV_RS19155, aceA, phbB, adh, CV_RS05975, CV_RS12175, CV_RS17560, CV_RS00635, purU, CV_RS07955, fdnG, CV_RS19015, fdxH, fdhD, CV_RS10670

Subsystem: Glyoxylate and dicarboxylate metabolism